sulfolactate degradation III in an organism or community that the file does not name
Subsystem of GCA_000026225.1 (dienerlab/2026_strain_course), a genome-scale metabolic model of an organism or community that the file does not name. It holds 8 reactions and 4 genes.

1. L-Aspartate:2-oxoglutarate aminotransferase (rxn00260_c0), EC 2.6.1.1, 2.6.1.57, 2.6.1.27
   2-Oxoglutarate + L-Aspartate <-> L-Glutamate + Oxaloacetate  (cytosol)
   Genes: CU928158_2_3543 or CU928158_2_3919 or CU928158_2_997
   KEGG R00355; MetaNetX MNXR96079

2. L-Phenylalanine:2-oxoglutarate aminotransferase (rxn00493_c0), EC 2.6.1.1, 2.6.1.57, 2.6.1.27
   2-Oxoglutarate + L-Phenylalanine <-> L-Glutamate + Phenylpyruvate  (cytosol)
   Genes: CU928158_2_3543 or CU928158_2_3919 or CU928158_2_997
   MetaNetX MNXR102631

3. L-Tyrosine:2-oxoglutarate aminotransferase (rxn00527_c0), EC 2.6.1.1, 2.6.1.57, 2.6.1.27
   2-Oxoglutarate + L-Tyrosine <-> L-Glutamate + p-hydroxyphenylpyruvate  (cytosol)
   Genes: CU928158_2_3543 or CU928158_2_3919 or CU928158_2_997
   KEGG R00734; MetaNetX MNXR105000

4. L-Cysteine:2-oxoglutarate aminotransferase (rxn00647_c0), EC 2.6.1.1, 2.6.1.57, 2.6.1.27
   2-Oxoglutarate + L-Cysteine <-> L-Glutamate + Mercaptopyruvate  (cytosol)
   Genes: CU928158_2_3543 or CU928158_2_3919 or CU928158_2_997
   KEGG R00895, R00896; MetaNetX MNXR96990

5. L-Cysteate:2-oxoglutarate aminotransferase (rxn01757_c0), EC 2.6.1.1, 2.6.1.57, 2.6.1.27
   2-Oxoglutarate + L-Cysteate <-> L-Glutamate + 3-Sulfopyruvate  (cytosol)
   Genes: CU928158_2_3543 or CU928158_2_3919 or CU928158_2_997
   KEGG R02433; MetaNetX MNXR95161

6. 3-Sulfino-L-alanine:2-oxoglutarate aminotransferase (rxn01906_c0), EC 2.6.1.1, 2.6.1.57, 2.6.1.27
   2-Oxoglutarate + 3-Sulfinoalanine <-> L-Glutamate + 3-Sulfinopyruvate  (cytosol)
   Genes: CU928158_2_3543 or CU928158_2_3919 or CU928158_2_997
   KEGG R02619; MetaNetX MNXR107620

7. L-erythro-4-Hydroxyglutamate:2-oxoglutarate aminotransferase (rxn15507_c0), EC 2.6.1.1, 2.6.1.57, 2.6.1.27
   2-Oxoglutarate + (2S,4R)-2-amino-4-hydroxypentanedioate <-> L-Glutamate + (2R)-2-hydroxy-4-oxopentanedioate  (cytosol)
   Genes: CU928158_2_3543 or CU928158_2_3919 or CU928158_2_997

8. L-cysteate bisulfite-lyase (deaminating) (rxn07450_c0), EC 4.4.1.25
   H2O + L-Cysteate -> Pyruvate + NH3 + Sulfite  (cytosol)
   Genes: CU928158_2_1094
   KEGG R07634; MetaNetX MNXR111236

Genes: CU928158_2_3543, CU928158_2_3919, CU928158_2_997, CU928158_2_1094